Metabolic pathways - Python bivittatus (Burmese python) (part 5 of 14)
KEGG pathway pbi01100
Organism: Python bivittatus (Burmese python) (Eukaryotes > Animals > Reptiles > Squamata)
Genes are placed on KEGG's reference pathway by orthology. The organism may not use every step.

[Inositol phosphate metabolism, Ins(1,3,4,5)P4 => Ins(1,3,4)P3 => myo-inositol (module M00131, complete in this genome)]
Step 1: 1D-myo-Inositol 1,3,4,5-tetrakisphosphate <=> 1D-myo-Inositol 1,3,4-trisphosphate. 1D-myo-Inositol 1,3,4,5-tetrakisphosphate + H2O <=> 1D-myo-Inositol 1,3,4-trisphosphate + Orthophosphate (R03430, EC 3.1.3.56). Catalysed by inositol polyphosphate 5-phosphatase INPP5A: INPP5A (103066208); inositol polyphosphate 5-phosphatase INPP5J/K: INPP5J (103054766), INPP5K (103065503).
Step 2: 1D-myo-Inositol 1,3,4-trisphosphate <=> D-myo-Inositol 3,4-bisphosphate. 1D-myo-Inositol 1,3,4-trisphosphate + H2O <=> D-myo-Inositol 3,4-bisphosphate + Orthophosphate (R03427, EC 3.1.3.57). Catalysed by inositol polyphosphate 1-phosphatase: INPP1 (103053524).
Step 3: D-myo-Inositol 3,4-bisphosphate <=> 1D-myo-Inositol 3-phosphate. D-myo-Inositol 3,4-bisphosphate + H2O <=> 1D-myo-Inositol 3-phosphate + Orthophosphate (R04372, EC 3.1.3.66). Catalysed by inositol polyphosphate-4-phosphatase: INPP4A (103059907), INPP4B (103061669).
Step 4: 1D-myo-Inositol 3-phosphate <=> myo-Inositol. 1D-myo-Inositol 3-phosphate + H2O <=> myo-Inositol + Orthophosphate (R01187, EC 3.1.3.25). Catalysed by myo-inositol-1(or 4)-monophosphatase: IMPA1 (103051108), IMPA2 (103057816).

[Glycosaminoglycan biosynthesis, linkage tetrasaccharide (module M00057, complete in this genome)]
Step 1: [Protein]-L-serine <=> (Xyl)1 (Ser)1. UDP-D-xylose + [Protein]-L-serine <=> UDP + G00154 (R05925, EC 2.4.2.26). Catalysed by protein xylosyltransferase: XYLT1 (103059572), XYLT2 (103066222).
Step 2: (Xyl)1 (Ser)1 <=> (Gal)1 (Xyl)1 (Ser)1. UDP-D-galactose + G00154 <=> UDP + G00155 (R05926, EC 2.4.1.133). Catalysed by xylosylprotein 4-beta-galactosyltransferase: B4GALT7 (103051226).
Step 3: (Gal)1 (Xyl)1 (Ser)1 <=> (Gal)2 (Xyl)1 (Ser)1. UDP-D-galactose + G00155 <=> UDP + G00156 (R05927, EC 2.4.1.134). Catalysed by galactosylxylosylprotein 3-beta-galactosyltransferase: B3GALT6 (103049964).
Step 4: (Gal)2 (Xyl)1 (Ser)1 <=> (Gal)2 (GlcA)1 (Xyl)1 (Ser)1. UDP-D-glucuronate + G00156 <=> UDP + G00157 (R05928, EC 2.4.1.135). Catalysed by galactosylgalactosylxylosylprotein 3-beta-glucuronosyltransferase 3: B3GAT3 (103057546).

[Melatonin biosynthesis, animals, tryptophan => serotonin => melatonin (module M00037, complete in this genome)]
Step 1: L-Tryptophan <=> 5-Hydroxy-L-tryptophan. Tetrahydrobiopterin + L-Tryptophan + Oxygen <=> 5-Hydroxy-L-tryptophan + Dihydrobiopterin + H2O (R01814, EC 1.14.16.4). Catalysed by tryptophan 5-monooxygenase: TPH1 (103048564), TPH2 (103062013).
Step 2: 5-Hydroxy-L-tryptophan <=> Serotonin. 5-Hydroxy-L-tryptophan <=> Serotonin + CO2 (R02701, EC 4.1.1.28). Catalysed by aromatic-L-amino-acid/L-tryptophan decarboxylase: DDC.
Step 3: Serotonin <=> N-Acetylserotonin. Acetyl-CoA + Serotonin <=> CoA + N-Acetylserotonin (R02911, EC 2.3.1.87). Catalysed by arylalkylamine N-acetyltransferase: AANAT (103059427).
Step 4: N-Acetylserotonin <=> Melatonin. S-Adenosyl-L-methionine + N-Acetylserotonin <=> S-Adenosyl-L-homocysteine + Melatonin (R03130, EC 2.1.1.4). Catalysed by acetylserotonin O-methyltransferase: ASMT (103059937).

[Histidine degradation, histidine => N-formiminoglutamate => glutamate (module M00045, complete in this genome)]
Step 1: L-Histidine <=> Urocanate. L-Histidine <=> Urocanate + Ammonia (R01168, EC 4.3.1.3). Catalysed by histidine ammonia-lyase: HAL (103060818).
Step 2: Urocanate <=> 4-Imidazolone-5-propanoate. 4-Imidazolone-5-propanoate <=> Urocanate + H2O (R02914, EC 4.2.1.49). Catalysed by urocanate hydratase: UROC1 (103057992).
Step 3: 4-Imidazolone-5-propanoate <=> N-Formimino-L-glutamate. 4-Imidazolone-5-propanoate + H2O <=> N-Formimino-L-glutamate (R02288, EC 3.5.2.7). Catalysed by imidazolonepropionase: AMDHD1 (103060571).
Step 4: N-Formimino-L-glutamate <=> N-Formyl-L-glutamate. Reaction R02286. No gene is listed for this step.
Step 5: N-Formyl-L-glutamate <=> L-Glutamate. Reaction R00525. No gene is listed for this step.
- Alternative to steps 4-5: N-Formimino-L-glutamate <=> L-Glutamate. 5-Formiminotetrahydrofolate + L-Glutamate <=> Tetrahydrofolate + N-Formimino-L-glutamate (R02287, EC 2.1.2.5). Catalysed by glutamate formiminotransferase / formiminotetrahydrofolate cyclodeaminase: FTCD (103060660).

[Glycine cleavage system (module M00621, complete in this genome)]
Step 1: Glycine + Lipoylprotein <=> [Protein]-S8-aminomethyldihydrolipoyllysine + CO2 (R03425, EC 1.4.4.2). Catalysed by glycine cleavage system P protein (glycine dehydrogenase): GLDC (103064394).
Step 2: [Protein]-S8-aminomethyldihydrolipoyllysine + Tetrahydrofolate <=> Dihydrolipoylprotein + 5,10-Methylenetetrahydrofolate + Ammonia (R04125, EC 2.1.2.10). Catalysed by glycine cleavage system T protein (aminomethyltransferase): AMT (103064522).
Step 3: Dihydrolipoylprotein <=> Lipoylprotein. Dihydrolipoylprotein + NAD+ <=> Lipoylprotein + NADH + H+ (R03815, EC 1.8.1.4). Catalysed by dihydrolipoyl dehydrogenase: DLD.
Step 4: From the substrate of step 2: Glycine + Tetrahydrofolate <=> Ammonia + 5,10-Methylenetetrahydrofolate. Glycine + Tetrahydrofolate + NAD+ <=> 5,10-Methylenetetrahydrofolate + Ammonia + CO2 + NADH + H+ (R01221, EC 1.4.1.27). Catalysed by glycine cleavage system P protein (glycine dehydrogenase): GLDC; dihydrolipoyl dehydrogenase: DLD; glycine cleavage system T protein (aminomethyltransferase): AMT; glycine cleavage system H protein: GCSH (103057018).

[Galactose degradation, Leloir pathway, galactose => alpha-D-glucose-1P (module M00632, complete in this genome)]
Step 1: D-Galactose <=> alpha-D-Galactose (R10619, EC 5.1.3.3). Catalysed by aldose 1-epimerase: GALM (103065086).
Step 2: alpha-D-Galactose <=> alpha-D-Galactose 1-phosphate. ATP + alpha-D-Galactose <=> ADP + alpha-D-Galactose 1-phosphate (R01092, EC 2.7.1.6). Catalysed by galactokinase: GALK1 (103047995).
Step 3: alpha-D-Galactose 1-phosphate + UDP-glucose <=> UDP-alpha-D-galactose + D-Glucose 1-phosphate. UDP-glucose + alpha-D-Galactose 1-phosphate <=> D-Glucose 1-phosphate + UDP-alpha-D-galactose (R00955, EC 2.7.7.12). Catalysed by UDPglucose--hexose-1-phosphate uridylyltransferase: GALT (103050845).
Step 4: UDP-alpha-D-galactose <=> UDP-glucose. UDP-glucose <=> UDP-alpha-D-galactose (R00291, EC 5.1.3.2). Catalysed by UDP-glucose 4-epimerase: GALE (103067238).

[Sulfoglycolipids biosynthesis, ceramide/1-alkyl-2-acylglycerol => sulfatide/seminolipid (module M00067, complete in this genome)]
Step 1: N-Acylsphingosine <=> Galactosylceramide. UDP-alpha-D-galactose + N-Acylsphingosine <=> UDP + Galactosylceramide (R01500, EC 2.4.1.47). Catalysed by ceramide galactosyltransferase: UGT8 (103055483).
Step 2: Galactosylceramide <=> Sulfatide. 3'-Phosphoadenylyl sulfate + Galactosylceramide <=> Adenosine 3',5'-bisphosphate + Sulfatide (R04017, EC 2.8.2.11). Catalysed by galactosylceramide sulfotransferase: GAL3ST1 (103053254).
Step 3: New starting compound: 1-Alkyl-2-acylglycerol <=> Galactosyl-1-alkyl-2-acylglycerol. 1-Alkyl-2-acylglycerol + UDP-alpha-D-galactose <=> Galactosyl-1-alkyl-2-acylglycerol + UDP (R10804, EC 2.4.1.47). Catalysed by ceramide galactosyltransferase: UGT8.
Step 4: Galactosyl-1-alkyl-2-acylglycerol <=> Seminolipid. 3'-Phosphoadenylyl sulfate + Galactosyl-1-alkyl-2-acylglycerol <=> Adenosine 3',5'-bisphosphate + Seminolipid (R10805, EC 2.8.2.11). Catalysed by galactosylceramide sulfotransferase: GAL3ST1.

[Dermatan sulfate degradation (module M00076, complete in this genome)]
Step 1: Dermatan sulfate <=> (GalNAc)2 (GlcA)1 (LIdoA)1 (S)3. Reaction R07820. No gene is listed for this step.
Step 2: (GalNAc)2 (GlcA)1 (LIdoA)1 (S)3 <=> (GalNAc)2 (GlcA)1 (LIdoA)1 (S)2. G13041 + H2O <=> G13042 + Sulfate (R07821, EC 3.1.6.13). Catalysed by iduronate 2-sulfatase: IDS.
Step 3: (GalNAc)2 (GlcA)1 (LIdoA)1 (S)2 <=> (GalNAc)2 (GlcA)1 (S)2. G13042 + H2O <=> G12336 + L-Iduronic acid (R07822, EC 3.2.1.76). Catalysed by L-iduronidase: IDUA.
Step 4: (GalNAc)2 (GlcA)1 (S)2 <=> (GalNAc)2 (GlcA)1 (S)1. G12336 + H2O <=> G13043 + Sulfate (R07823, EC 3.1.6.12). Catalysed by arylsulfatase B: ARSB (103060554).
Step 5: (GalNAc)2 (GlcA)1 (S)1 <=> DWA-2. G13043 + H2O <=> DWA-2 + N-Acetylgalactosamine (R07824, EC 3.2.1.35). Catalysed by hyaluronoglucosaminidase: 103053970, HYAL4 (103055413), HYAL3 (103059875), HYAL1 (103060113), HYAL2 (103060345), 103063202.

[Triacylglycerol biosynthesis (module M00089, complete in this genome)]
Step 1: sn-Glycerol 3-phosphate <=> 1-Acyl-sn-glycerol 3-phosphate. sn-Glycerol 3-phosphate + Acyl-CoA <=> 1-Acyl-sn-glycerol 3-phosphate + CoA (R00851, EC 2.3.1.15). Catalysed by glycerol-3-phosphate O-acyltransferase 1/2: GPAT2 (103058788), GPAM (103060071); glycerol-3-phosphate O-acyltransferase 3/4: GPAT4 (103048243), GPAT3 (103049750).
Step 2: 1-Acyl-sn-glycerol 3-phosphate <=> Phosphatidate. Phosphatidate + CoA <=> 1-Acyl-sn-glycerol 3-phosphate + Acyl-CoA (R02241, EC 2.3.1.51). Catalysed by lysophosphatidate acyltransferase: AGPAT2 (103052835), 103058714, 103059196, AGPAT1 (103061591); lysocardiolipin and lysophospholipid acyltransferase: LCLAT1 (103050937); lysophospholipid acyltransferase 1/2: MBOAT2 (103049578), MBOAT1 (103054819); lysophosphatidic acid acyltransferase / lysophosphatidylinositol acyltransferase: AGPAT3 (103049234), AGPAT4 (103060155); lysophosphatidiate acyltransferase: AGPAT5 (103050683).
Step 3: Phosphatidate <=> 1,2-Diacyl-sn-glycerol. Phosphatidate + H2O <=> 1,2-Diacyl-sn-glycerol + Orthophosphate (R02239, EC 3.1.3.4). Catalysed by phospholipid phosphatase: PLPP1 (103049864), PLPP3 (103064697), PLPP2 (103064795), 103067987; phosphatidate phosphatase LPIN: LPIN1 (103056372), LPIN2 (103060169), LPIN3 (103063659).
Step 4: 1,2-Diacyl-sn-glycerol <=> Triacylglycerol. Triacylglycerol + CoA <=> 1,2-Diacyl-sn-glycerol + Acyl-CoA (R02251, EC 2.3.1.20). Catalysed by diacylglycerol O-acyltransferase 1: DGAT1 (103065772); diacylglycerol O-acyltransferase 2: DGAT2 (103052621); 2-acylglycerol O-acyltransferase 3: MOGAT3 (103062413).

[UDP-GlcNAc biosynthesis, eukaryotes, Fru-6P => UDP-GlcNAc (module M00892, complete in this genome)]
Step 1: D-Fructose 6-phosphate <=> D-Glucosamine 6-phosphate. L-Glutamine + D-Fructose 6-phosphate <=> L-Glutamate + D-Glucosamine 6-phosphate (R00768, EC 2.6.1.16). Catalysed by glutamine---fructose-6-phosphate transaminase (isomerizing): GFPT1 (103048339), GFPT2 (103059883).
Step 2: D-Glucosamine 6-phosphate <=> N-Acetyl-D-glucosamine 6-phosphate. Acetyl-CoA + D-Glucosamine 6-phosphate <=> CoA + N-Acetyl-D-glucosamine 6-phosphate (R02058, EC 2.3.1.4). Catalysed by glucosamine-phosphate N-acetyltransferase: GNPNAT1 (103053904).
Step 3: N-Acetyl-D-glucosamine 6-phosphate <=> N-Acetyl-alpha-D-glucosamine 1-phosphate (R08193, EC 5.4.2.3). Catalysed by phosphoacetylglucosamine mutase: PGM3 (103050921).
Step 4: N-Acetyl-alpha-D-glucosamine 1-phosphate <=> UDP-N-acetyl-alpha-D-glucosamine. UTP + N-Acetyl-alpha-D-glucosamine 1-phosphate <=> Diphosphate + UDP-N-acetyl-alpha-D-glucosamine (R00416, EC 2.7.7.23). Catalysed by UDP-N-acetylglucosamine/UDP-N-acetylgalactosamine diphosphorylase: UAP1L1 (103049480), UAP1 (103067864).

[Proline metabolism (module M00972, complete in this genome)]
Step 1: L-Ornithine <=> L-Glutamate 5-semialdehyde. L-Ornithine + 2-Oxoglutarate <=> L-Glutamate 5-semialdehyde + L-Glutamate (R00667, EC 2.6.1.13). Catalysed by ornithine--oxo-acid transaminase: OAT (103062106).
Step 2: L-Glutamate 5-semialdehyde <=> (S)-1-Pyrroline-5-carboxylate. L-Glutamate 5-semialdehyde <=> (S)-1-Pyrroline-5-carboxylate + H2O (R03314). Non-enzymatic.
Step 3: (S)-1-Pyrroline-5-carboxylate <=> L-Proline. L-Proline + NAD+ <=> (S)-1-Pyrroline-5-carboxylate + NADH + H+ (R01248, EC 1.5.1.2). Catalysed by pyrroline-5-carboxylate reductase: PYCR3 (103052717), PYCR1 (103062784). Alternatively: L-Proline + NADP+ <=> (S)-1-Pyrroline-5-carboxylate + NADPH + H+ (R01251, EC 1.5.1.2). Catalysed by pyrroline-5-carboxylate reductase: PYCR3, PYCR1.
Step 4: L-Proline <=> (S)-1-Pyrroline-5-carboxylate. L-Proline + Quinone <=> (S)-1-Pyrroline-5-carboxylate + Hydroquinone (R01253, EC 1.5.5.2). Catalysed by proline dehydrogenase: PRODH (103053532).

[GPI-anchor remodeling (module M00983, complete in this genome)]
Step 1: C22970 <=> C22971. C22970 + H2O <=> C22971 + Hexadecanoic acid (R13398, EC 3.-.-.-). Catalysed by GPI inositol-deacylase: PGAP1 (103060523).
Step 2: C22971 <=> C22963. C22971 + H2O <=> C22963 + Ethanolamine phosphate (R13399, EC 3.1.-.-). Catalysed by ethanolamine phosphate phosphodiesterase: MPPE1 (103058611).
Step 3: C22963 <=> C22964. C22963 + H2O <=> C22964 + Unsaturated fatty acid (R13394, EC 3.1.1.-). Catalysed by post-GPI attachment to proteins factor 3: PGAP3 (103054716).
Step 4: C22964 <=> C22965. C22964 + Stearoyl-CoA <=> C22965 + CoA (R13396, EC 2.3.1.-). Catalysed by post-GPI attachment to proteins factor 2: PGAP2 (103054271).

[Serine biosynthesis, glycerate-3P => serine (module M00020, complete in this genome)]
Step 1: 3-Phospho-D-glycerate <=> 3-Phosphonooxypyruvate. 3-Phospho-D-glycerate + NAD+ <=> 3-Phosphonooxypyruvate + NADH + H+ (R01513, EC 1.1.1.95). Catalysed by D-3-phosphoglycerate dehydrogenase / 2-oxoglutarate reductase: PHGDH (103050064).
Step 2: 3-Phosphonooxypyruvate <=> O-Phospho-L-serine. O-Phospho-L-serine + 2-Oxoglutarate <=> 3-Phosphonooxypyruvate + L-Glutamate (R04173, EC 2.6.1.52). Catalysed by phosphoserine aminotransferase: PSAT1 (103053711).
Step 3: O-Phospho-L-serine <=> L-Serine. O-Phospho-L-serine + H2O <=> L-Serine + Orthophosphate (R00582, EC 3.1.3.3). Catalysed by phosphoserine phosphatase: PSPH (103066046).

[GABA (gamma-Aminobutyrate) shunt (module M00027, complete in this genome)]
Step 1: L-Glutamate <=> 4-Aminobutanoate. L-Glutamate <=> 4-Aminobutanoate + CO2 (R00261, EC 4.1.1.15). Catalysed by glutamate decarboxylase: GAD1 (103049112), 103053958, GAD2 (103063935).
Step 2: 4-Aminobutanoate <=> Succinate semialdehyde. 4-Aminobutanoate + 2-Oxoglutarate <=> Succinate semialdehyde + L-Glutamate (R01648, EC 2.6.1.19). Catalysed by 4-aminobutyrate aminotransferase / (S)-3-amino-2-methylpropionate transaminase: ABAT (103048324).
Step 3: Succinate semialdehyde <=> Succinate. Succinate semialdehyde + NAD+ + H2O <=> Succinate + NADH + H+ (R00713, EC 1.2.1.24). Catalysed by succinate-semialdehyde dehydrogenase: ALDH5A1 (103063078).

[C10-C20 isoprenoid biosynthesis, non-plant eukaryotes (module M00367, complete in this genome)]
Step 1: Dimethylallyl diphosphate + Isopentenyl diphosphate <=> Geranyl diphosphate. Dimethylallyl diphosphate + Isopentenyl diphosphate <=> Diphosphate + Geranyl diphosphate (R01658, EC 2.5.1.1). Catalysed by farnesyl diphosphate synthase: FDPS (103060467); geranylgeranyl diphosphate synthase, type III: GGPS1 (103064915).
Step 2: Geranyl diphosphate + Isopentenyl diphosphate <=> trans,trans-Farnesyl diphosphate. Geranyl diphosphate + Isopentenyl diphosphate <=> Diphosphate + trans,trans-Farnesyl diphosphate (R02003, EC 2.5.1.10). Catalysed by farnesyl diphosphate synthase: FDPS; geranylgeranyl diphosphate synthase, type III: GGPS1.
Step 3: trans,trans-Farnesyl diphosphate + Isopentenyl diphosphate <=> Geranylgeranyl diphosphate. trans,trans-Farnesyl diphosphate + Isopentenyl diphosphate <=> Diphosphate + Geranylgeranyl diphosphate (R02061, EC 2.5.1.29). Catalysed by geranylgeranyl diphosphate synthase, type III: GGPS1.

[Inositol phosphate metabolism, Ins(1,3,4)P3 => phytate (module M00132, complete in this genome)]
Step 1: 1D-myo-Inositol 1,3,4-trisphosphate <=> 1D-myo-Inositol 1,3,4,6-tetrakisphosphate. ATP + 1D-myo-Inositol 1,3,4-trisphosphate <=> ADP + 1D-myo-Inositol 1,3,4,6-tetrakisphosphate (R03429, EC 2.7.1.159). Catalysed by inositol-1,3,4-trisphosphate 5/6-kinase / inositol-tetrakisphosphate 1-kinase: ITPK1 (103054635).
Step 2: 1D-myo-Inositol 1,3,4,6-tetrakisphosphate <=> 1D-myo-Inositol 1,3,4,5,6-pentakisphosphate. ATP + 1D-myo-Inositol 1,3,4,6-tetrakisphosphate <=> ADP + 1D-myo-Inositol 1,3,4,5,6-pentakisphosphate (R03478, EC 2.7.1.140). Catalysed by inositol-polyphosphate multikinase: IPMK (103050503).
Step 3: 1D-myo-Inositol 1,3,4,5,6-pentakisphosphate <=> Phytic acid. Phytic acid + ADP <=> 1D-myo-Inositol 1,3,4,5,6-pentakisphosphate + ATP (R05202, EC 2.7.1.158). Catalysed by inositol-pentakisphosphate 2-kinase: IPPK (103059819).

[Glycosaminoglycan biosynthesis, chondroitin sulfate backbone (module M00058, complete in this genome)]
Step 1: (Gal)2 (GlcA)1 (Xyl)1 (Ser)1 <=> (Gal)2 (GalNAc)1 (GlcA)1 (Xyl)1 (Ser)1. UDP-N-acetyl-D-galactosamine + G00157 <=> UDP + G00158 (R05929, EC 2.4.1.174). Catalysed by chondroitin sulfate N-acetylgalactosaminyltransferase 1/2: CSGALNACT1 (103048163), CSGALNACT2 (103058428).
Step 2: (Gal)2 (GalNAc)1 (GlcA)1 (Xyl)1 (Ser)1 <=> (Gal)2 (GalNAc)1 (GlcA)2 (Xyl)1 (Ser)1. UDP-D-glucuronate + G00158 <=> UDP + G00159 (R05931, EC 2.4.1.226). Catalysed by chondroitin polymerizing factor: CHPF (103068101); chondroitin polymerizing factor 2: CHPF2 (103053825); chondroitin sulfate synthase: CHSY3 (103049632), CHSY1 (103057166).
Step 3: (Gal)2 (GalNAc)1 (GlcA)2 (Xyl)1 (Ser)1 <=> (Gal)2 (GalNAc)2 (GlcA)2 (Xyl)1 (Ser)1. UDP-N-acetyl-D-galactosamine + G00159 <=> UDP + G00160 (R05932, EC 2.4.1.175). Catalysed by chondroitin polymerizing factor: CHPF; chondroitin sulfate synthase: CHSY3, CHSY1.

[Glycosaminoglycan biosynthesis, heparan sulfate backbone (module M00059, complete in this genome)]
Step 1: (Gal)2 (GlcA)1 (Xyl)1 (Ser)1 <=> (Gal)2 (GlcA)1 (GlcNAc)1 (Xyl)1 (Ser)1. UDP-N-acetyl-D-glucosamine + G00157 <=> UDP + G00162 (R05930, EC 2.4.1.223). Catalysed by alpha-1,4-N-acetylglucosaminyltransferase EXTL2: EXTL2 (103050271); alpha-1,4-N-acetylglucosaminyltransferase EXTL3: EXTL3 (103060383).
Step 2: (Gal)2 (GlcA)1 (GlcNAc)1 (Xyl)1 (Ser)1 <=> (Gal)2 (GlcA)2 (GlcNAc)1 (Xyl)1 (Ser)1. UDP-D-glucuronate + G00162 <=> UDP + G00163 (R05935, EC 2.4.1.225). Catalysed by glucuronyl/N-acetylglucosaminyl transferase EXT1: 103048904, EXT1 (103054708), EXTL1 (103067611); glucuronyl/N-acetylglucosaminyl transferase EXT2: EXT2 (103062807).
Step 3: (Gal)2 (GlcA)2 (GlcNAc)1 (Xyl)1 (Ser)1 <=> (Gal)2 (GlcA)2 (GlcNAc)2 (Xyl)1 (Ser)1. UDP-N-acetyl-D-glucosamine + G00163 <=> UDP + G00164 (R05936, EC 2.4.1.224). Catalysed by alpha-1,4-N-acetylglucosaminyltransferase EXTL3: EXTL3.

[Proline biosynthesis, glutamate => proline (module M00015, complete in this genome)]
Step 1: L-Glutamate <=> L-Glutamyl 5-phosphate. ATP + L-Glutamate <=> ADP + L-Glutamyl 5-phosphate (R00239, EC 2.7.2.11). Catalysed by delta-1-pyrroline-5-carboxylate synthetase: ALDH18A1 (103052669).
Step 2: L-Glutamyl 5-phosphate <=> L-Glutamate 5-semialdehyde. L-Glutamate 5-semialdehyde + Orthophosphate + NADP+ <=> L-Glutamyl 5-phosphate + NADPH + H+ (R03313, EC 1.2.1.41). Catalysed by delta-1-pyrroline-5-carboxylate synthetase: ALDH18A1.
Step 3: L-Glutamate 5-semialdehyde <=> (S)-1-Pyrroline-5-carboxylate. L-Glutamate 5-semialdehyde <=> (S)-1-Pyrroline-5-carboxylate + H2O (R03314). Non-enzymatic.
Step 4: (S)-1-Pyrroline-5-carboxylate <=> L-Proline. Reaction R01251 (PYCR3, PYCR1), as in step 3 of module M00972.

[Acylglycerol degradation (module M00098, complete in this genome)]
Step 1: Triacylglycerol <=> 1,2-Diacyl-sn-glycerol. Triacylglycerol + H2O <=> 1,2-Diacyl-sn-glycerol + Fatty acid (R02250, EC 3.1.1.3). Catalysed by bile salt-stimulated lipase: CEL (103058735); patatin-like phospholipase domain-containing protein 3: 103063073; pancreatic lipase-related protein 1: 103056252; pancreatic lipase-related protein 3: 103055535; patatin-like phospholipase domain-containing protein 2: PNPLA2 (103048393); hepatic triacylglycerol lipase: LIPC (103056365); endothelial lipase: LIPG (103053959).
Step 2: 1,2-Diacyl-sn-glycerol <=> 1-Acylglycerol. 1,2-Diacyl-sn-glycerol + H2O <=> 1-Acylglycerol + Fatty acid (R02687, EC 3.1.1.3). Catalysed by bile salt-stimulated lipase: CEL; patatin-like phospholipase domain-containing protein 3: 103063073; pancreatic lipase-related protein 1: 103056252; pancreatic lipase-related protein 3: 103055535; patatin-like phospholipase domain-containing protein 2: PNPLA2; hepatic triacylglycerol lipase: LIPC; endothelial lipase: LIPG.
Step 3: 1-Acylglycerol <=> Glycerol. 1-Acylglycerol + H2O <=> Glycerol + Fatty acid (R01351, EC 3.1.1.23). Catalysed by acylglycerol lipase: MGLL (103051673); abhydrolase domain-containing protein 16A: ABHD16A (103055314).

[Propanoyl-CoA metabolism, propanoyl-CoA => succinyl-CoA (module M00741, complete in this genome)]
Step 1: Propanoyl-CoA <=> (S)-Methylmalonyl-CoA. ATP + Propanoyl-CoA + HCO3- <=> ADP + Orthophosphate + (S)-Methylmalonyl-CoA (R01859, EC 6.4.1.3). Catalysed by propionyl-CoA carboxylase alpha subunit: PCCA (103048540); propionyl-CoA carboxylase beta subunit: PCCB (103052006).
Step 2: (S)-Methylmalonyl-CoA <=> (R)-Methylmalonyl-CoA. (R)-Methylmalonyl-CoA <=> (S)-Methylmalonyl-CoA (R02765, EC 5.1.99.1). Catalysed by methylmalonyl-CoA/ethylmalonyl-CoA epimerase: MCEE (103047981).
Step 3: (R)-Methylmalonyl-CoA <=> Succinyl-CoA (R00833, EC 5.4.99.2). Catalysed by methylmalonyl-CoA mutase: MMUT (103065096).

[Betaine biosynthesis, choline => betaine (module M00555, complete in this genome)]
Step 1: Choline <=> Betaine aldehyde. Choline + Acceptor <=> Betaine aldehyde + Reduced acceptor (R01025, EC 1.1.99.1). Catalysed by choline dehydrogenase: CHDH (103055218).
Step 2: Betaine aldehyde <=> Betaine. Betaine aldehyde + NAD+ + H2O <=> Betaine + NADH + 2 H+ (R02565, EC 1.2.1.8). Catalysed by aldehyde dehydrogenase family 7 member A1: ALDH7A1. Alternatively: Betaine aldehyde + NADP+ + H2O <=> Betaine + NADPH + 2 H+ (R02566, EC 1.2.1.8). Catalysed by aldehyde dehydrogenase family 7 member A1: ALDH7A1.

[Glycosphingolipid biosynthesis, ganglio series, LacCer => GT3 (module M00069, complete in this genome)]
Step 1: Lactosylceramide <=> GM3. CMP-N-acetylneuraminate + Lactosylceramide <=> CMP + GM3 (R05937, EC 2.4.3.9). Catalysed by lactosylceramide alpha-2,3-sialyltransferase (sialyltransferase 9): ST3GAL5 (103065629).
Step 2: GM3 <=> GD3. CMP-N-acetylneuraminate + GM3 <=> CMP + GD3 (R05940, EC 2.4.3.8). Catalysed by alpha-N-acetylneuraminate alpha-2,8-sialyltransferase (sialyltransferase 8A): ST8SIA1 (103065178).
Step 3: GD3 <=> GT3. CMP-N-acetylneuraminate + GD3 <=> CMP + GT3 (R05947, EC 2.4.3.8). Catalysed by alpha-N-acetyl-neuraminate alpha-2,8-sialyltransferase (sialyltransferase 8E): ST8SIA5 (103050356); alpha-N-acetylneuraminate alpha-2,8-sialyltransferase (sialyltransferase 8A): ST8SIA1.

[Phosphatidylcholine (PC) biosynthesis, choline => PC (module M00090, complete in this genome)]
Step 1: Choline <=> Choline phosphate. ATP + Choline <=> ADP + Choline phosphate (R01021, EC 2.7.1.32). Catalysed by choline/ethanolamine kinase: CHKA (103054426), CHKB (103067131).
Step 2: Choline phosphate <=> CDP-choline. CTP + Choline phosphate <=> Diphosphate + CDP-choline (R01890, EC 2.7.7.15). Catalysed by choline-phosphate cytidylyltransferase: PCYT1A (103054374), PCYT1B (103064175).
Step 3: CDP-choline <=> Phosphatidylcholine. CDP-choline + 1,2-Diacyl-sn-glycerol <=> CMP + Phosphatidylcholine (R01321, EC 2.7.8.2). Catalysed by diacylglycerol cholinephosphotransferase: CHPT1 (103064252); choline/ethanolamine phosphotransferase: CEPT1 (103064689).

[Phosphatidylcholine (PC) biosynthesis, PE => PC (module M00091, complete in this genome)]
Step 1: Phosphatidylethanolamine <=> Phosphatidyl-N-methylethanolamine. S-Adenosyl-L-methionine + Phosphatidylethanolamine <=> S-Adenosyl-L-homocysteine + Phosphatidyl-N-methylethanolamine (R02056, EC 2.1.1.17). Catalysed by phosphatidylethanolamine/phosphatidyl-N-methylethanolamine N-methyltransferase: PEMT (103063432).
Step 2: Phosphatidyl-N-methylethanolamine <=> Phosphatidyl-N-dimethylethanolamine. S-Adenosyl-L-methionine + Phosphatidyl-N-methylethanolamine <=> S-Adenosyl-L-homocysteine + Phosphatidyl-N-dimethylethanolamine (R03424, EC 2.1.1.71). Catalysed by phosphatidylethanolamine/phosphatidyl-N-methylethanolamine N-methyltransferase: PEMT.
Step 3: Phosphatidyl-N-dimethylethanolamine <=> Phosphatidylcholine. S-Adenosyl-L-methionine + Phosphatidyl-N-dimethylethanolamine <=> S-Adenosyl-L-homocysteine + Phosphatidylcholine (R01320, EC 2.1.1.71). Catalysed by phosphatidylethanolamine/phosphatidyl-N-methylethanolamine N-methyltransferase: PEMT.

[Phosphatidylethanolamine (PE) biosynthesis, ethanolamine => PE (module M00092, complete in this genome)]
Step 1: Ethanolamine <=> Ethanolamine phosphate. ATP + Ethanolamine <=> ADP + Ethanolamine phosphate (R01468, EC 2.7.1.82). Catalysed by ethanolamine kinase: ETNK1 (103050394), ETNK2 (103067448); choline/ethanolamine kinase: CHKA, CHKB.
Step 2: Ethanolamine phosphate <=> CDP-ethanolamine. CTP + Ethanolamine phosphate <=> Diphosphate + CDP-ethanolamine (R02038, EC 2.7.7.14). Catalysed by ethanolamine-phosphate cytidylyltransferase: PCYT2 (103063654).
Step 3: CDP-ethanolamine <=> Phosphatidylethanolamine. CDP-ethanolamine + 1,2-Diacyl-sn-glycerol <=> CMP + Phosphatidylethanolamine (R02057, EC 2.7.8.1). Catalysed by ethanolaminephosphotransferase: SELENOI (103052346); choline/ethanolamine phosphotransferase: CEPT1.

[Betaine metabolism, animals, betaine => glycine (module M00974, complete in this genome)]
Step 1: Betaine <=> N,N-Dimethylglycine. Betaine + L-Homocysteine <=> N,N-Dimethylglycine + L-Methionine (R02821, EC 2.1.1.5). Catalysed by betaine-homocysteine S-methyltransferase: 103049200.
Step 2: N,N-Dimethylglycine <=> Sarcosine. N,N-Dimethylglycine + Tetrahydrofolate + Electron-transferring flavoprotein <=> Sarcosine + 5,10-Methylenetetrahydrofolate + Reduced electron-transferring flavoprotein (R01565, EC 1.5.8.4). Catalysed by dimethylglycine dehydrogenase: DMGDH (103049444).
Step 3: Sarcosine <=> Glycine. Sarcosine + Tetrahydrofolate + Electron-transferring flavoprotein <=> Glycine + 5,10-Methylenetetrahydrofolate + Reduced electron-transferring flavoprotein (R00611, EC 1.5.8.3). Catalysed by sarcosine dehydrogenase: SARDH (103065615).

[GDP-Man biosynthesis, Man => GDP-Man (module M01015, complete in this genome)]
Step 1: D-Mannose <=> D-Mannose 6-phosphate. ATP + D-Mannose <=> ADP + D-Mannose 6-phosphate (R01326, EC 2.7.1.1). Catalysed by hexokinase: 103049442, HK3, HK1, HKDC1.
Step 2: D-Mannose 6-phosphate <=> D-Mannose 1-phosphate (R01818, EC 5.4.2.8). Catalysed by phosphomannomutase: PMM2 (103049259), PMM1 (103063015).
Step 3: D-Mannose 1-phosphate <=> GDP-mannose. GTP + D-Mannose 1-phosphate <=> Diphosphate + GDP-mannose (R00885, EC 2.7.7.13). Catalysed by mannose-1-phosphate guanylyltransferase: GMPPA (103048967), GMPPB (103064998).

[GABA biosynthesis, eukaryotes, putrescine => GABA (module M00135, complete in this genome)]
Step 1: Putrescine <=> N-Acetylputrescine. Reaction R01156. No gene is listed for this step.
Step 2: N-Acetylputrescine <=> N4-Acetylaminobutanal. N-Acetylputrescine + H2O + Oxygen <=> N4-Acetylaminobutanal + Ammonia + Hydrogen peroxide (R04025, EC 1.4.3.4). Catalysed by monoamine oxidase: 103050194, 103061946.
Step 3: N4-Acetylaminobutanal <=> 4-Acetamidobutanoate. N4-Acetylaminobutanal + NAD+ + H2O <=> 4-Acetamidobutanoate + NADH + H+ (R05050, EC 1.2.1.3). Catalysed by aldehyde dehydrogenase (NAD+): ALDH2 (103051894), ALDH16A1 (103055918), ALDH3A2 (103061734); aldehyde dehydrogenase family 9 member A1: ALDH9A1 (103056986); aldehyde dehydrogenase family 7 member A1: ALDH7A1.
Step 4: 4-Acetamidobutanoate <=> 4-Aminobutanoate. Reaction R01987. No gene is listed for this step.

[Lactosylceramide biosynthesis (module M00066, complete in this genome)]
Step 1: N-Acylsphingosine <=> Glucosylceramide. UDP-glucose + N-Acylsphingosine <=> UDP + Glucosylceramide (R01497, EC 2.4.1.80). Catalysed by ceramide glucosyltransferase: UGCG (103064708).
Step 2: Glucosylceramide <=> Lactosylceramide. Glucosylceramide + UDP-alpha-D-galactose <=> Lactosylceramide + UDP (R03354, EC 2.4.1.274). Catalysed by beta-1,4-galactosyltransferase 6: B4GALT6 (103051698); beta-1,4-galactosyltransferase 5: B4GALT5 (103068190).

[Glutathione biosynthesis, glutamate => glutathione (module M00118, complete in this genome)]
Step 1: L-Glutamate <=> gamma-L-Glutamyl-L-cysteine. ATP + L-Glutamate + L-Cysteine <=> ADP + Orthophosphate + gamma-L-Glutamyl-L-cysteine (R00894, EC 6.3.2.2). Catalysed by glutamate---cysteine ligase catalytic subunit: GCLC (103059842); glutamate---cysteine ligase regulatory subunit: GCLM (103059240).
Step 2: gamma-L-Glutamyl-L-cysteine <=> Glutathione. ATP + gamma-L-Glutamyl-L-cysteine + Glycine <=> ADP + Orthophosphate + Glutathione (R00497, EC 6.3.2.3). Catalysed by glutathione synthase: GSS (103048807).

[Cholecalciferol biosynthesis (module M00103, complete in this genome)]
Step 1: 7-Dehydrocholesterol <=> Vitamin D3. 7-Dehydrocholesterol + hn <=> Vitamin D3 (R03311). Non-enzymatic.
Step 2: Vitamin D3 <=> Calcidiol. Calcidiol + [Oxidized NADPH---hemoprotein reductase] + H2O <=> Vitamin D3 + [Reduced NADPH---hemoprotein reductase] + Oxygen (R03611, EC 1.14.14.24). Catalysed by vitamin D 25-hydroxylase: CYP2R1 (103054995).
Step 3: Calcidiol <=> Calcitriol. Calcidiol + 2 Reduced adrenal ferredoxin + 2 H+ + Oxygen <=> Calcitriol + Oxidized adrenal ferredoxin + H2O (R03610, EC 1.14.15.18). Catalysed by calcidiol 1-monooxygenase (25-hydroxyvitamin D3 1alpha-hydroxylase): CYP27B1 (103060795).

[Sphingosine degradation (module M00100, complete in this genome)]
Step 1: Sphingosine <=> Sphingosine 1-phosphate. Sphingosine + ATP <=> Sphingosine 1-phosphate + ADP (R01926, EC 2.7.1.91). Catalysed by sphingosine kinase: SPHK2 (103057563), SPHK1 (103060065).
Step 2: Sphingosine 1-phosphate <=> Ethanolamine phosphate. Sphingosine 1-phosphate <=> Ethanolamine phosphate + Hexadecenal (R06516, EC 4.1.2.27). Catalysed by sphinganine-1-phosphate aldolase: SGPL1 (103062874).

[Glycosphingolipid biosynthesis, lacto-series, LacCer => Lc4Cer (module M00070, complete in this genome)]
Step 1: Lactosylceramide <=> Lc3Cer. UDP-N-acetyl-D-glucosamine + Lactosylceramide <=> UDP + Lc3Cer (R05971, EC 2.4.1.206). Catalysed by beta-1,3-N-acetylglucosaminyltransferase 5: B3GNT5 (103056995).
Step 2: Lc3Cer <=> Lc4Cer. UDP-D-galactose + Lc3Cer <=> UDP + Lc4Cer (R06006, EC 2.4.1.86). Catalysed by beta-1,3-galactosyltransferase 5: 103066131, 103067383; beta-1,3-galactosyltransferase 1: B3GALT1 (103054338); beta-1,3-galactosyltransferase 2: B3GALT2 (103051546), 112540872.

[Glycogen degradation, glycogen => glucose-6P (module M00855, complete in this genome)]
Step 1: Starch <=> D-Glucose 1-phosphate. Starch + Orthophosphate <=> Amylose + D-Glucose 1-phosphate (R02111, EC 2.4.1.1). Catalysed by glycogen phosphorylase: PYGB (103048179), PYGL (103053239), PYGM (103066309); glycogen debranching enzyme: AGL (103050283).
Step 2: D-Glucose 1-phosphate <=> D-Glucose 6-phosphate (R08639, EC 5.4.2.2). Catalysed by phosphoglucomutase: PGM1 (103051862).
